Pathway: Oxidative phosphorylation - Riemerella anatipestifer RA-CH-2
KEGG pathway rae00190
Organism: Riemerella anatipestifer RA-CH-2 (Prokaryotes > Bacteria > Bacteroidota > Riemerella)
Genes are placed on KEGG's reference pathway by orthology. The organism may not use every step.
Class: Metabolism > Energy metabolism

Reactions:
  Succinate + Quinone => Fumarate + Hydroquinone. Quinone + Succinate <=> Hydroquinone + Fumarate (R02164, EC 1.3.5.1). Catalysed by succinate dehydrogenase flavoprotein subunit: G148_0839; succinate dehydrogenase iron-sulfur subunit: G148_0840; succinate dehydrogenase cytochrome b subunit: G148_0838.
  Ubiquinone + NADH + H+ => Ubiquinol + NAD+. Ubiquinone + NADH + H+ + 4 H+ <=> Ubiquinol + NAD+ + 4 H+ (R11945, EC 7.1.1.2). Catalysed by NADH-quinone oxidoreductase subunit A: G148_0895; NADH-quinone oxidoreductase subunit B: G148_0896; NADH-quinone oxidoreductase subunit C: G148_0897; NADH-quinone oxidoreductase subunit D: G148_0898; NADH-quinone oxidoreductase subunit E: G148_0899; NADH-quinone oxidoreductase subunit F: G148_0900; NADH-quinone oxidoreductase subunit G: G148_0902; NADH-quinone oxidoreductase subunit H: G148_0903; NADH-quinone oxidoreductase subunit I: G148_0904; NADH-quinone oxidoreductase subunit J: G148_0905; NADH-quinone oxidoreductase subunit K: G148_0906; NADH-quinone oxidoreductase subunit L: G148_0907; NADH-quinone oxidoreductase subunit M: G148_0908.

Other genes on the map:
  G148_0057: Cbb3-type cytochrome oxidase, subunit 1 [K15862; EC 7.1.1.9]
  G148_0058: hypothetical protein [K00407]
  G148_0059: hypothetical protein [K00406]
  G148_1059: Polyphosphate kinase [K00937; EC 2.7.4.1]
  G148_1104: Inorganic pyrophosphatase [K01507; EC 3.6.1.1]
  G148_1142: hypothetical protein [K22468; EC 2.7.4.34]
  G148_1143: hypothetical protein [K22468; EC 2.7.4.34]
  G148_1199: hypothetical protein [K02108]
  G148_1200: F0F1-type ATP synthase, subunit c/Archaeal/vacuolar-type H+-ATPase, subunit K [K02110]
  G148_1201: hypothetical protein [K02109]
  G148_1202: hypothetical protein [K02113]
  G148_1203: F0F1-type ATP synthase, alpha subunit [K02111; EC 7.1.2.2, 7.2.2.1]
  G148_1204: F0F1-type ATP synthase, gamma subunit [K02115]
  G148_1210: hypothetical protein [K03885; EC 1.6.5.9]
  G148_1338: hypothetical protein [K08738]
  G148_1879: F0F1-type ATP synthase, epsilon subunit [K02114]
  G148_1880: F0F1-type ATP synthase, beta subunit [K02112; EC 7.1.2.2, 7.2.2.1]
  G148_1911: Cytochrome c551/c552 [K08738]

Compounds on the reference map, across all species:
H2O; ATP; NAD+; NADH; Oxygen; ADP; Orthophosphate; Diphosphate; Succinate; H+; Fumarate; Triphosphate

Modules complete in this genome:
  Cytochrome c oxidase, cbb3-type (M00156)
  F-type ATPase, prokaryotes and chloroplasts (M00157)
